Ubiquinone and other terpenoid-quinone biosynthesis in Lacticaseibacillus rhamnosus ATCC 8530
Subsystem of Lactobacillus rhamnosus ATCC 8530 (Tjmoutinho/Lactobacillus), a genome-scale metabolic model of Lacticaseibacillus rhamnosus ATCC 8530. It holds 7 reactions and 6 genes.
The model file names no subsystems; reactions are grouped by the subsystem or pathway that their identifiers have in BiGG, VMH, KEGG or MetaCyc, so a group may be only a fragment of its pathway.

1. L-Tyrosine:2-oxoglutarate aminotransferase, EC 2.6.1.1, 2.6.1.5, 2.6.1.57
   2-Oxoglutarate + L-Tyrosine ⇌ L-Glutamate + p-hydroxyphenylpyruvate  (cytosol)
   Genes: (1088720_._3_._peg_._1432 or 1088720_._3_._peg_._336) or (1088720_._3_._peg_._2088 or 1088720_._3_._peg_._803) or (1088720_._3_._peg_._1371 or 1088720_._3_._peg_._1382)

2. S-adenosyl-L-methionine:3-(all-trans-octaprenyl)benzene-1,2-diol 2-O-methyltransferase, EC 2.1.1.222
   S-Adenosyl-L-methionine + 2-Octaprenyl-6-hydroxyphenol → S-Adenosyl-homocysteine + H+ + 2-Octaprenyl-6-methoxyphenol  (cytosol)

3. all-trans-octaprenyl-diphosphate:4-hydroxybenzoate 3-octaprenyltransferase, EC 2.5.1.-, 2.5.1.39
   4-Hydroxybenzoate + Farnesylfarnesylgeraniol → PPi + H+ + 3-Octaprenyl-4-hydroxybenzoate  (cytosol)

4. 3-octaprenyl-4-hydroxybenzoate carboxy-lyase, EC 4.1.1.-
   H+ + 3-Octaprenyl-4-hydroxybenzoate → CO2 + 2-Octaprenylphenol  (cytosol)

5. rxn03397_c, EC 2.1.1.201
   S-Adenosyl-L-methionine + 2-Octaprenyl-6-methoxy-1,4-benzoquinone → S-Adenosyl-homocysteine + H+ + 2-Octaprenyl-3-methyl-6-methoxy-1,4-benzoquinone  (cytosol)

6. 2-Octaprenyl-3-methyl-6-methoxy-1,4-benzoquinone ,NADPH2:oxygen oxidoreductase, EC 1.14.13.-
   NADPH + O2 + H+ + 2-Octaprenyl-3-methyl-6-methoxy-1,4-benzoquinone → H2O + NADP + 2-Octaprenyl-3-methyl-5-hydroxy-6-methoxy-1,4-benzoquinone  (cytosol)

7. 3-demethylubiquinone-9 3-o-methyltransferase, EC 2.1.1.64
   S-Adenosyl-L-methionine + 2-Octaprenyl-3-methyl-5-hydroxy-6-methoxy-1,4-benzoquinone → S-Adenosyl-homocysteine + H+ + Ubiquinone-8  (cytosol)

Genes: 1088720_._3_._peg_._1432, 1088720_._3_._peg_._336, 1088720_._3_._peg_._2088, 1088720_._3_._peg_._803, 1088720_._3_._peg_._1371, 1088720_._3_._peg_._1382